PlantCoreMetabolism v2.0.0 (ljs1002/A-role-for-fermentation-in-aerobic-conditions-as-revealed-by-computational-analysis): guanosinenucleotidesless thanigreater thandenovoless than/igreater thanbiosynthesis
Organism: an organism or community that the file does not name
9 reactions.

- H2O + 0.7 aIMP + 0.3 IMP + NAD -> 0.07 aXANTHOSINE-5-PHOSPHATE + 1.63 H+ + NADH + 0.93 XANTHOSINE-5-PHOSPHATE in the cytoplasm. IMP-DEHYDROG-RXN:NIL (EC 1.1.1.205), no gene assigned.
- L-Glutamine + 0.93 XANTHOSINE-5-PHOSPHATE + 0.07 aXANTHOSINE-5-PHOSPHATE + H2O + 0.65 ATP + 0.35 aATP -> 0.75 GMP + AMP + 1.2 H+ + 0.19 aGMP + 0.06 aGMP + 0.65 PPi + L-Glutamate + 0.35 aPPI in the cytoplasm. GMP-SYN-GLUT-RXN:GMP synthetase (glutamine-hydrolysing) (EC 6.3.5.2), no gene assigned.
- 0.75 GMP + 0.35 aATP + 0.19 aGMP + 0.78 H+ + 0.06 aGMP + 0.65 ATP -> 0.5 aGDP + 0.5 ADP + 0.5 aADP + 0.5 GDP in the cytoplasm. GUANYL-KIN-RXN:Guanylate kinase (EC 2.7.4.8), no gene assigned.
- 0.35 aATP + 0.5 aGDP + 0.5 GDP + 0.65 ATP <-> 0.35 aGTP + 0.65 GTP + 0.5 ADP + 0.5 aADP in the cytoplasm. GDPKIN-RXN:NIL (EC 2.7.4.6), no gene assigned.
- 0.1 aATP + 1.4 H+ + 0.5 GMP + 0.9 ATP + 0.5 GMP -> 0.2 aADP + 0.2 GDP + 0.8 ADP + 0.8 aGDP in the plastid. GUANYL-KIN-RXN:Guanylate kinase (EC 2.7.4.8), no gene assigned.
- 0.1 aATP + 0.2 GDP + 0.9 ATP + 0.8 aGDP <-> 0.1 aGTP + 0.9 GTP + 0.2 aADP + 0.8 ADP + 0.6 H+ in the plastid. GDPKIN-RXN:NIL (EC 2.7.4.6), no gene assigned.
- Reduced thioredoxin + 0.2 GDP + 0.8 aGDP -> 0.1 dGDP + Oxidized thioredoxin + 0.5 dGDP + 0.4 dGDP + H2O + 1.1 H+ in the plastid. GDPREDUCT-RXN:NIL (EC 1.17.4.1), no gene assigned.
- 0.1 aATP + 0.9 ATP + 0.4 dGDP + 0.1 dGDP + 0.5 dGDP + 0.1 H+ -> 0.4 dGTP + 0.1 dGTP + 0.8 ADP + 0.2 aADP + 0.5 dGTP in the plastid. DGDPKIN-RXN:NIL (EC 2.7.4.6), no gene assigned.
- 0.1 aATP + 0.8 aGDP + 0.9 ATP + 0.2 GDP <-> 0.9 GTP + 0.6 H+ + 0.8 ADP + 0.2 aADP + 0.1 aGTP in the mitochondrion. GDPKIN-RXN:NIL (EC 2.7.4.6), no gene assigned.